One subsystem of AGORA2 Staphylococcus aureus subsp aureus VRS4, a genome-scale metabolic model of Staphylococcus aureus subsp aureus VRS4, version 2.01: 3 reactions and 8 genes.

reaction | equation | compartment | EC | gene rule | PMID
Superoxide Dismutase | 2 H+ + 2 superoxide → Hydrogen peroxide + O2 | cytosol | 1.15.1.1 | (MQG_RS12815 or MQG_RS05955) or (MQG_RS12815 or MQG_RS05955) | -
hydrogen peroxide reductase (thioredoxin) | Hydrogen peroxide + Reduced thioredoxin → 2 H2O + Oxidized thioredoxin | cytosol | 1.11.1.7 | MQG_RS14870 or MQG_RS09255 or MQG_RS17765 or MQG_RS10790 or MQG_RS09225 | -
Hydrogen-Peroxide:Hydrogen-Peroxide Oxidoreductase Ec:1.11.1.6 | 2 Hydrogen peroxide → 2 H2O + O2 | cytosol | 1.11.1.6 | MQG_RS11740 | -

Genes: MQG_RS12815, MQG_RS05955, MQG_RS14870, MQG_RS09255, MQG_RS17765, MQG_RS10790, MQG_RS09225, MQG_RS11740

Subsystem: ROS detoxification